Aminobenzoate degradation - Polynucleobacter sp. SHI8
KEGG pathway poln00627
Organism: Polynucleobacter sp. SHI8 (Prokaryotes > Bacteria > Betaproteobacteria > Polynucleobacter)
Projected from a reference pathway through KEGG orthologs, so not all of it need apply to this organism.
Only part of this genome's gene assignments is listed here.
Class: Metabolism > Xenobiotics biodegradation and metabolism

## Reactions
- 3,4-Dihydroxybenzoate => 4-Carboxy-2-hydroxymuconate semialdehyde. 3,4-Dihydroxybenzoate + Oxygen <=> 4-Carboxy-2-hydroxymuconate semialdehyde (R01632, EC 1.13.11.8). Catalysed by protocatechuate 4,5-dioxygenase, alpha chain: PSHI8_17660; protocatechuate 4,5-dioxygenase, beta chain: pcaH (PSHI8_17670).
- Phenol => 4-Hydroxybenzoate. 4-Hydroxybenzoate <=> Phenol + CO2 (R01238, EC 4.1.1.61). Catalysed by flavin prenyltransferase: ubiX (PSHI8_13790).
- Nitrobenzene => Catechol. Nitrobenzene + Oxygen + NADH + H+ <=> Catechol + Nitrite + NAD+ (R07706, EC 1.14.12.23). Catalysed by naphthalene 1,2-dioxygenase ferredoxin component: ndoA (PSHI8_16380).
- Benzamide => Benzoate. Benzamide + H2O <=> Benzoate + Ammonia (R05590, EC 3.5.1.4). Catalysed by amidase: PSHI8_03530.
- 3-O-Methylgallate => 2-Pyrone-4,6-dicarboxylate. 3-O-Methylgallate + Oxygen <=> 2-Pyrone-4,6-dicarboxylate + Methanol (R04280, EC 1.13.11.8). Catalysed by protocatechuate 4,5-dioxygenase, alpha chain: PSHI8_17660; protocatechuate 4,5-dioxygenase, beta chain: pcaH.
- Gallate => (1E)-4-Oxobut-1-ene-1,2,4-tricarboxylate. Gallate + Oxygen <=> (1E)-4-Oxobut-1-ene-1,2,4-tricarboxylate (R09565, EC 1.13.11.8). Catalysed by protocatechuate 4,5-dioxygenase, alpha chain: PSHI8_17660; protocatechuate 4,5-dioxygenase, beta chain: pcaH.
- 3-O-Methylgallate => 4-Carboxy-2-hydroxy-6-methoxy-6-oxohexa-2,4-dienoate. 3-O-Methylgallate + Oxygen <=> 4-Carboxy-2-hydroxy-6-methoxy-6-oxohexa-2,4-dienoate (R09272, EC 1.13.11.8). Catalysed by protocatechuate 4,5-dioxygenase, alpha chain: PSHI8_17660; protocatechuate 4,5-dioxygenase, beta chain: pcaH.
- 3-Hydroxyaminophenol <=> Aminohydroquinone (R06988, EC 5.4.4.3). Catalysed by 3-(hydroxyamino)phenol mutase: glnA (PSHI8_10140).
- 3-Hydroxyaminophenol <=> 4-Aminocatechol (R09284, EC 5.4.4.3). Catalysed by 3-(hydroxyamino)phenol mutase: glnA.
- 2-Hydroxy-2-hydropyrone-4,6-dicarboxylate + NAD+ <=> 2-Pyrone-4,6-dicarboxylate + NADH + H+ (R04278, EC 1.1.1.312). Catalysed by 2-hydroxy-4-carboxymuconate semialdehyde hemiacetal dehydrogenase: PSHI8_17680.
- 2-Hydroxy-2-hydropyrone-4,6-dicarboxylate + NADP+ <=> 2-Pyrone-4,6-dicarboxylate + NADPH + H+ (R04279, EC 1.1.1.312). Catalysed by 2-hydroxy-4-carboxymuconate semialdehyde hemiacetal dehydrogenase: PSHI8_17680.
